Pathway: Taurine and hypotaurine metabolism - Streptomyces sp. SAT1
KEGG pathway strt00430
Organism: Streptomyces sp. SAT1 (Prokaryotes > Bacteria > Actinomycetota > Streptomyces)
Derived from the reference map by orthology, which does not show that the pathway is active here.
Class: Metabolism > Metabolism of other amino acids

[Phosphate acetyltransferase-acetate kinase pathway, acetyl-CoA => acetate (module M00579, complete in this genome)]
1) Acetyl-CoA <=> Acetyl phosphate. Acetyl-CoA + Orthophosphate <=> CoA + Acetyl phosphate (R00230, EC 2.3.1.8). Catalysed by phosphate acetyltransferase: A8713_21875.
2) Acetyl phosphate <=> Acetate. ATP + Acetate <=> ADP + Acetyl phosphate (R00315, EC 2.7.2.1). Catalysed by acetate kinase: A8713_21870.

[Further reactions]
  L-Cysteate => Taurine. L-Cysteate <=> Taurine + CO2 (R01682, EC 4.1.1.15). Catalysed by glutamate decarboxylase: A8713_26420.
  2-Oxoglutarate + Taurine => L-Glutamate + Sulfoacetaldehyde. Taurine + 2-Oxoglutarate <=> Sulfoacetaldehyde + L-Glutamate (R01684, EC 2.6.1.55). Catalysed by taurine---2-oxoglutarate transaminase: A8713_16850.
  L-Glutamate => 2-Oxoglutarate. L-Glutamate + NAD+ + H2O <=> 2-Oxoglutarate + Ammonia + NADH + H+ (R00243, EC 1.4.1.2). Catalysed by glutamate dehydrogenase: A8713_12090.
  Taurine => 5-L-Glutamyl-taurine. (5-L-Glutamyl)-peptide + Taurine <=> Peptide + 5-L-Glutamyl-taurine (R01687, EC 2.3.2.2). Catalysed by gamma-glutamyltranspeptidase / glutathione hydrolase: A8713_26200, A8713_26280.
  L-Alanine <=> Pyruvate. L-Alanine + NAD+ + H2O <=> Pyruvate + Ammonia + NADH + H+ (R00396, EC 1.4.1.1). Catalysed by alanine dehydrogenase: A8713_06430.
  3-Sulfino-L-alanine => Hypotaurine. 3-Sulfino-L-alanine <=> Hypotaurine + CO2 (R02466, EC 4.1.1.15). Catalysed by glutamate decarboxylase: A8713_26420.

[Modules complete in this genome]
  Phosphate acetyltransferase-acetate kinase pathway, acetyl-CoA => acetate (M00579)
